Taurine and hypotaurine metabolism in Xenorhabdus nematophila (strain ATCC 19061 / DSM 3370 / LMG 1036 / NCIB 9965 / AN6)
Subsystem of Path2Models BMID000000141223, a genome-scale metabolic model of Xenorhabdus nematophila (strain ATCC 19061 / DSM 3370 / LMG 1036 / NCIB 9965 / AN6). It holds 8 reactions and 14 genes.
The model assigns no subsystems; reactions are grouped by the KEGG pathway of their KEGG reaction, so a group may be only a fragment of its pathway. Arrows are two-way because the pipeline did not curate directions.

1. acetyl-CoA:phosphate acetyltransferase, EC 2.3.1.8
   CoA + acetyl phosphate(2-) <=> acetyl-CoA(4-) + phosphate  (intracellular)
   Genes: pta [XNC1_2801] or MetaCyc_GHY4_2792_MONOMER

2. 3-Sulfo-L-alanine carboxy-lyase (taurine-forming), EC 4.1.1.-, 4.1.1.15, 4.1.1.29
   H(+) + L-cysteate(1-) <=> CO(2) + taurine  (intracellular)
   Genes: panP [XNC1_2037]

3. Taurine, 2-oxoglutarate:O2 oxidoreductase (sulfite-forming), EC 1.14.11.17
   CO(2) + ammonioacetaldehyde + succinate(2-) + HSO(3)(-) <=> 2-oxoglutarate + taurine + dioxygen  (intracellular)
   Genes: XNC1_RS09460 [XNC1_2244]

4. L-glutamate:NAD+ oxidoreductase (deaminating), EC 1.4.1.2, 1.4.1.3, 1.4.1.4
   H2O + NAD(+) + L-glutamate <=> H(+) + NADH(2-) + NH4(+) + 2-oxoglutarate  (intracellular)
   Genes: gdhA [XNC1_4451] or XNC1_RS06800 [XNC1_1585] or XNC1_RS09085 [XNC1_2154] or gltB [XNC1_4168] or XNC1_RS17650 [XNC1_4169]

5. L-Alanine:NAD+ oxidoreductase (deaminating), EC 1.4.1.1
   H2O + L-alanine zwitterion + NAD(+) <=> H(+) + NADH(2-) + NH4(+) + pyruvate  (intracellular)
   Genes: XNC1_RS11720 [XNC1_2807]

6. (5-L-glutamyl)-peptide:taurine 5-glutamyltransferase, EC 2.3.2.2
   taurine + (5-L-Glutamyl)-peptide <=> a peptide + 5-Glutamyl-taurine  (intracellular)
   Genes: ggt [XNC1_0753]

7. 3-Sulfino-L-alanine carboxy-lyase, EC 4.1.1.15, 4.1.1.29
   H(+) + 3-sulfino-L-alanine <=> CO(2) + hypotaurine zwitterion  (intracellular)
   Genes: panP [XNC1_2037] or MetaCyc_GHY4_2038_MONOMER

8. ATP:acetate phosphotransferase, EC 2.7.2.1, 2.7.2.15
   acetyl phosphate(2-) + ADP <=> acetate + ATP  (intracellular)
   Genes: ackA [XNC1_2802] or MetaCyc_GHY4_2793_MONOMER